One subsystem of The Consensus Genome-Scale Metabolic Model of Yeast (hongzhonglu/digital_cell_course), a genome-scale metabolic model of Saccharomyces cerevisiae S288C: 111 reactions and 30 genes.

- 3-hexaprenyl-4,5-dihydroxybenzoic acid [cytoplasm] ⇌ 3-hexaprenyl-4,5-dihydroxybenzoic acid [mitochondrion]. 3-hexaprenyl-4,5-dihydroxybenzoate transport, no gene assigned. PMID 11583838. MetaNetX MNXR94863.
- ADP [cytoplasm] + ATP [mitochondrion] ⇌ ADP [mitochondrion] + ATP [cytoplasm]. ADP/ATP transporter, encoded by PET9 or AAC3 or AAC1. PMID 22672422, 7003152, 14998997. KEGG R00124; MetaNetX MNXR96123.
- CoA [cytoplasm] → CoA [mitochondrion]. coenzyme A transport, encoded by LEU5. PMID 11158296. MetaNetX MNXR96815.
- (R)-lactate [cytoplasm] + H+ [cytoplasm] → (R)-lactate [mitochondrion] + H+ [mitochondrion]. D-lactate transport, no gene assigned. PMID 14871487. MetaNetX MNXR97838.
- (R)-lactate [cytoplasm] + pyruvate [mitochondrion] ⇌ (R)-lactate [mitochondrion] + pyruvate [cytoplasm]. D-lactate/pyruvate antiport, no gene assigned. PMID 14871487. MetaNetX MNXR97839.
- H+ [cytoplasm] + pyruvate [cytoplasm] → H+ [mitochondrion] + pyruvate [mitochondrion]. pyruvate transport, encoded by (MPC1 and MPC3) or (MPC1 and MPC2). PMID 22628558. MetaNetX MNXR103385.
- iron(2+) [cytoplasm] → iron(2+) [mitochondrion]. iron (II) transport, encoded by MRS3 or MRS4. PMID 9660806. MetaNetX MNXR99505.
- isopentenyl diphosphate [cytoplasm] ⇌ isopentenyl diphosphate [mitochondrion]. isopentenyl diphosphate transport, no gene assigned. PMID 11583838. MetaNetX MNXR100876.
- L-glutamate [cytoplasm] → L-glutamate [mitochondrion]. L-glutamate transport, encoded by AGC1. PMID 14622413. MetaNetX MNXR100301.
- NAD [cytoplasm] → NAD [mitochondrion]. NAD transport, encoded by YEA6 or YIA6. PMID 16291748, 9169870. MetaNetX MNXR101900.
- H+ [cytoplasm] + ornithine [mitochondrion] → H+ [mitochondrion] + ornithine [cytoplasm]. ornithine transport, encoded by ORT1. PMID 10428783. MetaNetX MNXR102225.
- pentaprenyl diphosphate [cytoplasm] ⇌ pentaprenyl diphosphate [mitochondrion]. pentaprenyl diphosphate transport, no gene assigned. PMID 11583838. MetaNetX MNXR102483.
- H+ [cytoplasm] + phosphate [cytoplasm] → H+ [mitochondrion] + phosphate [mitochondrion]. phosphate transport, encoded by PIC2 or MIR1. MetaNetX MNXR102872.
- S-adenosyl-L-methionine [cytoplasm] ⇌ S-adenosyl-L-methionine [mitochondrion]. S-adenosyl-L-methionine transport, encoded by PET8. PMID 14609944. MetaNetX MNXR95809.
- phosphate [mitochondrion] + succinate [cytoplasm] → phosphate [cytoplasm] + succinate [mitochondrion]. succinate transport, encoded by DIC1. MetaNetX MNXR104626.
- fumarate [mitochondrion] + succinate [cytoplasm] → fumarate [cytoplasm] + succinate [mitochondrion]. succinate-fumarate transport, encoded by SFC1. PMID 9395087. MetaNetX MNXR104633.
- 7-phospho-2-dehydro-3-deoxy-D-arabino-heptonic acid [cytoplasm] ⇌ 7-phospho-2-dehydro-3-deoxy-D-arabino-heptonic acid [mitochondrion]. 2-dehydro-3-deoxy-D-arabino-heptonate7-phohsphate transport, no gene assigned. MetaNetX MNXR94782.
- 2-dehydropantoate [cytoplasm] ⇌ 2-dehydropantoate [mitochondrion]. 2-dehydropantoate transport, no gene assigned. MetaNetX MNXR94793.
- 2-isopropylmalate [cytoplasm] ⇌ 2-isopropylmalate [mitochondrion]. 2-isopropylmalate transport, encoded by OAC1.
- 2-methylbutanol [cytoplasm] ⇌ 2-methylbutanol [mitochondrion]. 2-methyl-1-butanol transport, no gene assigned. MetaNetX MNXR94810.
- 2-methylbutanal [cytoplasm] ⇌ 2-methylbutanal [mitochondrion]. 2-methylbutanal transport, no gene assigned. MetaNetX MNXR94809.
- isobutyraldehyde [cytoplasm] ⇌ isobutyraldehyde [mitochondrion]. 2-methylpropanal transport, no gene assigned. MetaNetX MNXR94812.
- 2-oxobutanoate [cytoplasm] ⇌ 2-oxobutanoate [mitochondrion]. 2-oxobutanoate transporter, encoded by AQR1 or JEN1. MetaNetX MNXR94814.
- 2-phenylethanol [mitochondrion] ⇌ 2-phenylethanol [cytoplasm]. 2-phenylethanol transport, no gene assigned. MetaNetX MNXR94828.
- (2S)-2-isopropyl-3-oxosuccinate [cytoplasm] ⇌ (2S)-2-isopropyl-3-oxosuccinate [mitochondrion]. 3-carboxy-4-methyl-2-oxopentanoate transport, no gene assigned. MetaNetX MNXR94859.
- (S)-3-methyl-2-oxopentanoate [cytoplasm] ⇌ (S)-3-methyl-2-oxopentanoate [mitochondrion]. 3-methyl-2-oxopentanoate transport, no gene assigned. MetaNetX MNXR94926.
- 3-methylbutanal [cytoplasm] ⇌ 3-methylbutanal [mitochondrion]. 3-methylbutanal transport, no gene assigned. MetaNetX MNXR137944. MetaNetX ID curated (PR #220)
- 3-hexaprenyl-4-hydroxybenzoic acid [cytoplasm] ⇌ 3-hexaprenyl-4-hydroxybenzoic acid [mitochondrion]. 3-octaprenyl-4-hydroxybenzoate transport, no gene assigned. MetaNetX MNXR94966.
- 4-aminobenzoate [cytoplasm] ⇌ 4-aminobenzoate [mitochondrion]. 4-aminobenzoate transport, no gene assigned. MetaNetX MNXR94995.
- 4-aminobutanal [cytoplasm] ⇌ 4-aminobutanal [mitochondrion]. 4-aminobutanal transport, no gene assigned. MetaNetX MNXR94992.
- gamma-aminobutyrate [cytoplasm] ⇌ gamma-aminobutyrate [mitochondrion]. 4-aminobutyrate transport, no gene assigned. MetaNetX MNXR94993.
- 4-hydroxy-2-oxoglutarate [cytoplasm] ⇌ 4-hydroxy-2-oxoglutarate [mitochondrion]. 4-hydroxy-2-oxoglutarate transport, no gene assigned. MetaNetX MNXR95001.
- 4-hydroxybenzoate [cytoplasm] ⇌ 4-hydroxybenzoate [mitochondrion]. 4-hydroxybenzoate transport, no gene assigned. MetaNetX MNXR95013.
- 5-aminolevulinate [cytoplasm] ⇌ 5-aminolevulinate [mitochondrion]. 5-aminolevulinate transport, no gene assigned. MetaNetX MNXR95062.
- acetaldehyde [mitochondrion] ⇌ acetaldehyde [cytoplasm]. acetaldehyde transport, no gene assigned. MetaNetX MNXR95212.
- adenine [cytoplasm] ⇌ adenine [mitochondrion]. adenine transport, no gene assigned. MetaNetX MNXR95445.
- adenosine 3',5'-bismonophosphate [cytoplasm] ⇌ adenosine 3',5'-bismonophosphate [mitochondrion]. adenosine 3',5'-bisphosphate transport, encoded by MRX21. MetaNetX MNXR102382.
- L-asparagine [cytoplasm] → L-asparagine [mitochondrion]. asparagine transport, encoded by GNP1. MetaNetX MNXR96069.
- CO2 [cytoplasm] ⇌ CO2 [mitochondrion]. CO2 transport, no gene assigned. MetaNetX MNXR96810.
- D-erythrose 4-phosphate [cytoplasm] ⇌ D-erythrose 4-phosphate [mitochondrion]. D-erythrose 4-phosphate transport, no gene assigned. MetaNetX MNXR97843.
- 7,8-dihydroneopterin [cytoplasm] ⇌ 7,8-dihydroneopterin [mitochondrion]. dhnpt transport, no gene assigned.
- dihydrofolic acid [cytoplasm] ⇌ dihydrofolic acid [mitochondrion]. dihydrofolate transport, no gene assigned. MetaNetX MNXR97404.
- 7,8-dihydropteroate [cytoplasm] ⇌ 7,8-dihydropteroate [mitochondrion]. dihydropteroate transport, no gene assigned. MetaNetX MNXR142733. MetaNetX ID curated (PR #220)
- dihydroxyacetone phosphate [mitochondrion] ⇌ dihydroxyacetone phosphate [cytoplasm]. dihydroxyacetone phosphate transport, no gene assigned. PMID 22672422. MetaNetX MNXR97366.
- ethanol [cytoplasm] ⇌ ethanol [mitochondrion]. ethanol transport, mitochondrial, no gene assigned. MetaNetX MNXR97980.
- farnesyl diphosphate [cytoplasm] ⇌ farnesyl diphosphate [mitochondrion]. farnesyl diphosphate transport, no gene assigned. MetaNetX MNXR99646.
- formate [mitochondrion] → formate [cytoplasm]. formate transport, no gene assigned. MetaNetX MNXR99620.
- glycerol 3-phosphate [cytoplasm] ⇌ glycerol 3-phosphate [mitochondrion]. glycerol-3-phosphate shuttle, no gene assigned. PMID 22672422. MetaNetX MNXR100308.
- L-glycine [cytoplasm] ⇌ L-glycine [mitochondrion]. glycine transport, encoded by YMC1. MetaNetX MNXR100371.
- glycolaldehyde [cytoplasm] ⇌ glycolaldehyde [mitochondrion]. glycoaldehyde transport, no gene assigned. MetaNetX MNXR100061.
- guanine [cytoplasm] ⇌ guanine [mitochondrion]. guanine transport, no gene assigned. MetaNetX MNXR100465.
- guanosine [cytoplasm] → guanosine [mitochondrion]. guanosine transport, no gene assigned. MetaNetX MNXR100433.
- 3-hydroxy-3-methylglutaryl-CoA [cytoplasm] ⇌ 3-hydroxy-3-methylglutaryl-CoA [mitochondrion]. hydroxymethylglutaryl-CoA transport, no gene assigned. MetaNetX MNXR100661.
- indol-3-ylacetaldehyde [cytoplasm] ⇌ indol-3-ylacetaldehyde [mitochondrion]. indole-3-acetaldehyde transport, no gene assigned. MetaNetX MNXR100791.
- indole-3-acetate [cytoplasm] ⇌ indole-3-acetate [mitochondrion]. indole-3-acetate transport, no gene assigned. MetaNetX MNXR100833.
- isoamylol [cytoplasm] ⇌ isoamylol [mitochondrion]. isoamyl alcohol transport, no gene assigned. MetaNetX MNXR100775.
- isobutanol [cytoplasm] ⇌ isobutanol [mitochondrion]. isobutyl alcohol transport, no gene assigned. MetaNetX MNXR100780.
- L-alanine [mitochondrion] → L-alanine [cytoplasm]. L-alanine transport, no gene assigned. MetaNetX MNXR95706.
- erythro-4-hydroxy-L-glutamic acid [cytoplasm] ⇌ erythro-4-hydroxy-L-glutamic acid [mitochondrion]. L-erythro-4-hydroxyglutamate transport, no gene assigned. MetaNetX MNXR97841.
- L-isoleucine [mitochondrion] → L-isoleucine [cytoplasm]. L-isoleucine transport, no gene assigned. MetaNetX MNXR100824.
- L-proline [cytoplasm] ⇌ L-proline [mitochondrion]. L-proline transport, no gene assigned. MetaNetX MNXR103213.
- L-methionine [mitochondrion] → L-methionine [cytoplasm]. methionine transport, encoded by GNP1. MetaNetX MNXR101493.
- ammonium [cytoplasm] ⇌ ammonium [mitochondrion]. NH3 transport, no gene assigned. MetaNetX MNXR101950.
- oxygen [cytoplasm] ⇌ oxygen [mitochondrion]. O2 transport, no gene assigned. MetaNetX MNXR102090.
- pantetheine 4'-phosphate [cytoplasm] ⇌ pantetheine 4'-phosphate [mitochondrion]. panthetheine 4'-phosphate transport, no gene assigned. MetaNetX MNXR102344.
- phenylacetaldehyde [cytoplasm] ⇌ phenylacetaldehyde [mitochondrion]. phenylacetaldehyde transport, no gene assigned. MetaNetX MNXR102312.
- L-phenylalanine [cytoplasm] → L-phenylalanine [mitochondrion]. phenylalanine transport, no gene assigned. MetaNetX MNXR102637.
- protoporphyrinogen [cytoplasm] ⇌ protoporphyrinogen [mitochondrion]. protoporphyrinogen IX transport, no gene assigned. MetaNetX MNXR103127.
- PRPP [cytoplasm] ⇌ PRPP [mitochondrion]. PRPP transport, no gene assigned. MetaNetX MNXR103216.
- diphosphate [cytoplasm] ⇌ diphosphate [mitochondrion]. pyrophosphate transport, no gene assigned. MetaNetX MNXR103112.
- quinolinate [cytoplasm] ⇌ quinolinate [mitochondrion]. quinolinate transport, no gene assigned. MetaNetX MNXR103401.
- riboflavin [cytoplasm] → riboflavin [mitochondrion]. riboflavin transport, no gene assigned. MetaNetX MNXR104033.
- S-adenosyl-L-homocysteine [cytoplasm] ⇌ S-adenosyl-L-homocysteine [mitochondrion]. S-adenosyl-L-homocysteine transport, no gene assigned. MetaNetX MNXR95626.
- L-serine [cytoplasm] ⇌ L-serine [mitochondrion]. serine transport, encoded by GNP1. MetaNetX MNXR104354.
- L-threonine [cytoplasm] → L-threonine [mitochondrion]. threonine transport, encoded by GNP1. MetaNetX MNXR104852.
- L-tryptophan [cytoplasm] → L-tryptophan [mitochondrion]. tryptophan transport, no gene assigned. MetaNetX MNXR104949.
- tryptophol [cytoplasm] ⇌ tryptophol [mitochondrion]. tryptophol transport, no gene assigned. MetaNetX MNXR100834.
- L-tyrosine [cytoplasm] → L-tyrosine [mitochondrion]. tyrosine transport, no gene assigned. MetaNetX MNXR105002.
- L-valine [cytoplasm] ⇌ L-valine [mitochondrion]. valine transport, no gene assigned. MetaNetX MNXR105190.
- H2O [cytoplasm] ⇌ H2O [mitochondrion]. water diffusion, no gene assigned. MetaNetX MNXR98641.
- H+ [cytoplasm] → H+ [mitochondrion]. proton leak, no gene assigned. PMID 22672422. MetaNetX MNXR100765.
- heme a [mitochondrion] ⇌ heme a [cytoplasm]. heme a transport, no gene assigned.
- Mg(2+) [cytoplasm] ⇌ Mg(2+) [mitochondrion]. Magnesium transporter MRS2, mitochondrial (RNA-splicing protein MRS2), encoded by MRS2 or MFM1. added after new annotation (PR #142)
- N-acetyl-L-glutamate [cytoplasm] ⇌ N-acetyl-L-glutamate [mitochondrion]. N-acetyl-L-glutamate transport, no gene assigned. added after the Biolog update (PR #149); N-acetyl-L-glutamate_N Source
- H+ [cytoplasm] + nicotinate [cytoplasm] ⇌ H+ [mitochondrion] + nicotinate [mitochondrion]. nicotinate transport, no gene assigned. MetaNetX MNXR101858. added after Gapfilling (PR #185); seed:rxn12806; unknown transporter
- ATP [cytoplasm] + H2O [cytoplasm] + propionyl-CoA [cytoplasm] → ADP [mitochondrion] + H+ [mitochondrion] + phosphate [mitochondrion] + propionyl-CoA [mitochondrion]. propionyl-CoA transport, no gene assigned. MetaNetX MNXR106312. added after Gapfilling (PR #185); unknown transporter
- oleate [cytoplasm] ⇌ oleate [mitochondrion]. oleate transport, no gene assigned. MetaNetX MNXR99110. added after Gapfilling (PR #185); rhea:33655; unknown transporter
- L-glutamine [cytoplasm] ⇌ L-glutamine [mitochondrion]. L-glutamine transport, no gene assigned. MetaNetX MNXR100259. added after Gapfilling (PR #185); seed:rxn08625; unknown transporter
- O-acetyl-L-serine [cytoplasm] ⇌ O-acetyl-L-serine [mitochondrion]. O-acetyl-L-serine transport, no gene assigned. MetaNetX MNXR95416. added after Gapfilling (PR #185); rhea:29659;unknown transporter
- hydrogen sulfide [cytoplasm] ⇌ hydrogen sulfide [mitochondrion]. hydrogen sulfide transport, no gene assigned. MetaNetX MNXR100494. added after Gapfilling (PR #185); seed:rxn08689; unknown transporter
- H+ [cytoplasm] + L-cysteinylglycine [cytoplasm] ⇌ H+ [mitochondrion] + L-cysteinylglycine [mitochondrion]. L-cysteinylglycine transport, no gene assigned. MetaNetX MNXR97002. added after Gapfilling (PR #185); seed:rxn05529; unknown transporter
- thiosulfate [cytoplasm] ⇌ thiosulfate [mitochondrion]. thiosulfate transport, no gene assigned. MetaNetX MNXR104966. added after Gapfilling (PR #185); rhea:32807; unknown transporter
- sulphite [cytoplasm] ⇌ sulphite [mitochondrion]. sulphite transport, no gene assigned. MetaNetX MNXR104460. added after Gapfilling (PR #185); seed:rxn09260; unknown transporter
- ethyl hexanoate [mitochondrion] ⇌ ethyl hexanoate [cytoplasm]. ethyl hexanoate transport, mitochondrial, no gene assigned. added for FA ester pathways (PR #190)
- ethyl octanoate [mitochondrion] ⇌ ethyl octanoate [cytoplasm]. ethyl octanoate transport, mitochondrial, no gene assigned. added for FA ester pathways (PR #190)
- ethyl butanoate [mitochondrion] ⇌ ethyl butanoate [cytoplasm]. ethyl butanoate transport, mitochondrial, no gene assigned. added for FA ester pathways (PR #190)
- hexyl acetate [mitochondrion] → hexyl acetate [cytoplasm]. hexyl acetate transport, mitochondrial, no gene assigned. added for FA ester pathways (PR #190)
- ethyl decanoate [mitochondrion] → ethyl decanoate [cytoplasm]. ethyl decanoate transport, mitochondrial, no gene assigned. added for FA ester pathways (PR #190)
- ethyl acetate [mitochondrion] → ethyl acetate [cytoplasm]. ethyl acetate transport, mitochondrial, no gene assigned. added for FA ester pathways (PR #190)
- propanol [mitochondrion] ⇌ propanol [cytoplasm]. 1-propyl alcohol transport, mitochondrial, no gene assigned. added for FA ester pathways (PR #190)
- methionol [mitochondrion] ⇌ methionol [cytoplasm]. methionol transport, mitochondrial, no gene assigned. added for FA ester pathways (PR #190)
- tyrosol [mitochondrion] ⇌ tyrosol [cytoplasm]. tyrosol transport, mitochondrial, no gene assigned. added for FA ester pathways (PR #190)
- ethyl propionate [mitochondrion] ⇌ ethyl propionate [cytoplasm]. ethyl propionate transport, mitochondrial, no gene assigned. added for FA ester pathways (PR #190)
- H+ [cytoplasm] + polyphosphate [cytoplasm] ⇌ H+ [mitochondrion] + polyphosphate [mitochondrion]. polyphosphate transport, c-m, no gene assigned. Volatile esters and polyphosphate curation (PR #337)
- 2-oxoadipic acid [mitochondrion] + 2-oxoglutarate [cytoplasm] ⇌ 2-oxoadipic acid [cytoplasm] + 2-oxoglutarate [mitochondrion]. 2-oxoadipate and 2-oxoglutarate transport, encoded by ODC2 or ODC1. PMID 16844075, 11013234. MetaNetX MNXR94819.
- 2-oxoglutarate [cytoplasm] + citrate [mitochondrion] ⇌ 2-oxoglutarate [mitochondrion] + citrate [cytoplasm]. AKG transporter, mitochonrial, encoded by YHM2. PMID 20371607. MetaNetX MNXR95654.
- (S)-malate [cytoplasm] + 2-oxoglutarate [mitochondrion] → (S)-malate [mitochondrion] + 2-oxoglutarate [cytoplasm]. oxoglutarate/malate exchange, encoded by ODC2 or ODC1. PMID 16844075. MetaNetX MNXR95659.
- (S)-malate [mitochondrion] + citrate [cytoplasm] ⇌ (S)-malate [cytoplasm] + citrate [mitochondrion]. citrate transport, encoded by CTP1. MetaNetX MNXR96753.
- (S)-malate [cytoplasm] + phosphate [mitochondrion] → (S)-malate [mitochondrion] + phosphate [cytoplasm]. malate transport, encoded by DIC1. MetaNetX MNXR101374.
- citrate [cytoplasm] + phosphoenolpyruvate [mitochondrion] ⇌ citrate [mitochondrion] + phosphoenolpyruvate [cytoplasm]. citrate transport, encoded by CTP1. MetaNetX MNXR96754.
- citrate [cytoplasm] + isocitrate [mitochondrion] ⇌ citrate [mitochondrion] + isocitrate [cytoplasm]. citrate transport, encoded by CTP1. MetaNetX MNXR96755.

Subsystem: Transport [c, m]